# Tyrosine Biosynthesis (PW327323)

Organism: Haemophilus influenzae 86-028NP
Category: Metabolic
Propagated by homology from PW000806

## Description
Tyrosine is one of the amino acid used in protein synthesis. The tyrosine biosynthesis pathways is connected with the chorismate biosynthesis pathway. Chorismate biosynthesis produce the chorismate, which can further be converted to prephenate by T-protein. Combined with cofactor, NAD, prephenate has been further converted to 4-Hydroxyphenylpyruvic acid by T-protein with generated NADH and carbon dioxide. Tyrosine aminotransferase catalyzes 4-Hydroxyphenylpyruvic acid to tyrosine, and also converts glutamic acid to oxoglutaric acid. Tyrosine will be further catalyzed into various molecules such as 2-iminoacetate, p-Cresol, 5'Deoxyadenosine and L-Methionine; or it will be exported from cell via the lysine exporter.